AGORA2 Escherichia coli O104 H4 str 11 4623: Lysine metabolism
Organism: Escherichia coli O104 H4 str 11 4623
21 reactions and 23 genes.

- N2-Acetyl-L-aminoadipyl-delta-phosphate + NADPH -> N2-Acetyl-L-aminoadipate semialdehyde + NADP+ + phosphate in the cytosol. Lysine biosynthesis AAA pathway 2/AcetylCoA to Lysine, encoded by EUJG_RS11555 or WP_001289162.1 or WP_000799956.1.
- H2O + Lysopine + NADP+ <-> H+ + L-lysine + NADPH + Pyruvate in the cytosol. N2-(D-1-carboxylethyl)-L-lysine:NADP+ oxidoreductase (L-lysine-forming), encoded by WP_001295331.1 or EUJG_RS04190.
- L-lysine <-> (3S)-3,6-Diaminohexanoate in the cytosol. Lysine 2,3-aminomutase (EC 5.4.3.2), encoded by EUJG_RS07375.
- H+ + L-lysine -> 1,5-Diaminopentane + CO2 in the cytosol. lysine decarboxylase (EC 4.1.1.18), encoded by (WP_001295380.1 or WP_000978647.1) or EUJG_RS07640 or EUJG_RS05225.
- 1,5-Diaminopentane + 2-Oxoglutarate -> L-glutamate + H2O + H+ + Piperideine in the cytosol. Cadaverine aminotranferase, no gene assigned.
- 5-Aminopentanoate + 2-Oxoglutarate <-> L-glutamate + 5-Oxopentanoate in the cytosol. 5-aminopentanoate:2-oxoglutarate aminotransferase (EC 2.6.1.48), no gene assigned.
- 2-Oxoglutarate + N-Succinyl-LL-2,6-diaminoheptanedioate <-> L-glutamate + N-Succinyl-2-L-amino-6-oxoheptanedioate in the cytosol. succinyldiaminopimelate transaminase (EC 2.6.1.17), encoded by 1068616.3.2826_8.peg.
- H2O + NAD+ + 5-Oxopentanoate <-> Glutarate + 2 H+ + NADH in the cytosol. glutarate-semialdehyde:NAD+ oxidoreductase (EC 1.2.1.20), no gene assigned.
- ATP + CoA + Glutarate -> ADP + glutaryl-CoA(5-) + phosphate in the cytosol. glutaryl-CoA synthetase (EC 6.2.1.6), no gene assigned.
- 2 H2O + NAD+ + Piperideine -> 5-Aminopentanoate + H+ + NADH in the cytosol. Piperideine dehydrogenase (EC 1.5.1), no gene assigned.
- L-lysine <-> D-lysine in the cytosol. Lysine racemase, encoded by EUJG_RS17265 or EUJG_RS09080.
- D-lysine <-> 2,5-Diaminohexanoate in the cytosol. D-2,6-Diaminohexanoic acid 5,6-aminomutase, encoded by WP_000045290.1.
- L-Aspartate 4-semialdehyde + Pyruvate <-> 4-hydroxy-tetrahydrodipicolinate + H2O + H+ in the cytosol. 4-hydroxy-tetrahydrodipicolinate synthase, encoded by 1068616.3.1850.peg.
- 4-hydroxy-tetrahydrodipicolinate + H+ + NADH <-> H2O + NAD+ + 2,3,4,5-Tetrahydrodipicolinate in the cytosol. 4-hydroxy-tetrahydrodipicolinate reductase, encoded by 1068616.3.4092.peg.
- H2O + Succinyl-CoA + 2,3,4,5-Tetrahydrodipicolinate -> CoA + N-Succinyl-2-L-amino-6-oxoheptanedioate in the cytosol. tetrahydrodipicolinate succinylase (EC 2.3.1.117), encoded by 1068616.3.4233.peg.
- H2O + N6-Acetyl-LL-2,6-diaminoheptanedioate <-> LL-2,6-Diaminoheptanedioate + Acetate in the cytosol. N-acetyl-L,L-diaminopimelate deacetylase (EC 3.5.1.47), encoded by 1068616.3.3390_17.peg.
- LL-2,6-Diaminoheptanedioate <-> meso-2,6-Diaminoheptanedioate in the cytosol. diaminopimelate epimerase (EC 5.1.1.7), encoded by EUJG_RS09255 or WP_001160654.1.
- meso-2,6-Diaminoheptanedioate + H+ -> CO2 + L-lysine in the cytosol. diaminopimelate decarboxylase (EC 4.1.1.20), encoded by 1068616.3.1517_21.peg.
- S-Adenosyl-L-methionine + Peptidyl-L-lysine -> Protein N6-Methyl-L-Lysine + S-Adenosyl-L-homocysteine in the cytosol. HMR 6975 (EC 2.1.1.43), encoded by EUJG_RS17775.
- Protein N6-Methyl-L-Lysine + S-Adenosyl-L-methionine -> Protein N6,N6-dimethyl-L-lysine + S-Adenosyl-L-homocysteine in the cytosol. S-Adenosyl-L-Methionine:Cytochrome-C-L-Lysine N6-Methyltransferase (EC 2.1.1.43), encoded by EUJG_RS17775.
- H2O + N-Succinyl-LL-2,6-diaminoheptanedioate -> LL-2,6-Diaminoheptanedioate + Succinate in the cytosol. succinyl-diaminopimelate desuccinylase (EC 3.5.1.18), encoded by 1068616.3.1841.peg.

Genes: 1068616.3.4092.peg, 1068616.3.1850.peg, EUJG_RS11555, WP_001289162.1, WP_000799956.1, WP_001295331.1, EUJG_RS04190, WP_000045290.1, 1068616.3.3390_17.peg, 1068616.3.1517_21.peg, EUJG_RS09255, WP_001160654.1, EUJG_RS17775, EUJG_RS07375, WP_001295380.1, WP_000978647.1, EUJG_RS07640, EUJG_RS05225, EUJG_RS17265, EUJG_RS09080, 1068616.3.1841.peg, 1068616.3.2826_8.peg, 1068616.3.4233.peg